One subsystem of 106588.0 (lanl/friendlyNets), a genome-scale metabolic model of Pseudoflavonifractor capillosus: 15 reactions and 23 genes.
The model file names no subsystems; reactions are grouped by the subsystem or pathway that their identifiers have in BiGG, VMH, KEGG or MetaCyc, so a group may be only a fragment of its pathway.

1. ATP:oxaloacetate carboxy-lyase (transphosphorylating;phosphoenolpyruvate-forming), EC 4.1.1.49
   Oxaloacetate + ATP -> CO2 + Phosphoenolpyruvate + ADP  (cytosol)
   Genes: MBM6680844.1

2. 2-phospho-D-glycerate hydro-lyase (phosphoenolpyruvate-forming), EC 4.2.1.11
   2-Phospho-D-glycerate <-> H2O + Phosphoenolpyruvate  (cytosol)
   Genes: MBM6679903.1

3. Salicin 6-phosphate glucohydrolase, EC 3.2.1.86
   H2O + Salicin-6P -> beta-D-Glucose 6-phosphate + Saligenin  (cytosol)
   Genes: MBM6679790.1

4. beta-D-Glucose 6-phosphate ketol-isomerase, EC 5.3.1.9
   beta-D-Glucose 6-phosphate <-> D-fructose-6-phosphate  (cytosol)
   Genes: MBM6681010.1

5. D-Glyceraldehyde-3-phosphate:NAD+ oxidoreductase(phosphorylating), EC 1.2.1.12, 1.2.1.59
   NAD + Phosphate + Glyceraldehyde3-phosphate <-> 1,3-Bisphospho-D-glycerate + NADH + H+  (cytosol)
   Genes: MBM6681695.1

6. ATP:3-phospho-D-glycerate 1-phosphotransferase, EC 2.7.2.3
   3-Phosphoglycerate + ATP <-> ADP + 1,3-Bisphospho-D-glycerate  (cytosol)
   Genes: MBM6679900.1

7. (S)-Lactate:NAD+ oxidoreductase, EC 1.1.1.27
   NAD + L-Lactate <-> NADH + Pyruvate + H+  (cytosol)
   Genes: MBM6680484.1 or MBM6681525.1 or MBM6682084.1

8. ATP:pyruvate 2-O-phosphotransferase, EC 2.7.1.40
   ATP + Pyruvate -> ADP + Phosphoenolpyruvate + H+  (cytosol)
   Genes: MBM6681500.1 or MBM6679866.1

9. pyruvate:thiamin diphosphate acetaldehydetransferase (decarboxylating), EC 1.2.4.1, 2.2.1.6, 4.1.1.1
   Pyruvate + TPP + H+ -> 2-Hydroxyethyl-ThPP + CO2  (cytosol)
   Genes: (MBM6679231.1 or MBM6679233.1) and (MBM6679230.1 or MBM6679232.1 or MBM6681156.1)

10. D-glyceraldehyde-3-phosphate aldose-ketose-isomerase, EC 5.3.1.1
   Glyceraldehyde3-phosphate <-> Glycerone-phosphate  (cytosol)
   Genes: MBM6679901.1

11. Arbutin 6-phosphate glucohydrolase, EC 3.2.1.86
   H2O + Arbutin-6P -> Quinol + beta-D-Glucose 6-phosphate  (cytosol)
   Genes: MBM6679790.1

12. 2-Phospho-D-glycerate 2,3-phosphomutase, EC 5.4.2.1, 5.4.2.11, 5.4.2.12
   2-Phospho-D-glycerate <-> 3-Phosphoglycerate  (cytosol)
   Genes: MBM6679902.1

13. Ethanol:NAD+ oxidoreductase, EC 1.1.1.1, 1.1.1.71
   Ethanol + NAD <-> NADH + H+ + Acetaldehyde  (cytosol)
   Genes: MBM6679936.1 or MBM6680120.1 or MBM6681023.1

14. Acetaldehyde:NAD+ oxidoreductase, EC 1.2.1.3, 1.2.1.5
   H2O + NAD + Acetaldehyde -> NADH + Acetate + 2 H+  (cytosol)
   Genes: MBM6681945.1

15. D-glucose 1-epimerase, EC 5.1.3.3
   D-Glucose <-> beta-D-Glucose  (cytosol)
   Genes: MBM6679405.1

Genes: MBM6680844.1, MBM6681500.1, MBM6679866.1, MBM6679790.1, MBM6681695.1, MBM6681945.1, MBM6681010.1, MBM6680484.1, MBM6681525.1, MBM6682084.1, MBM6679901.1, MBM6679900.1, MBM6679902.1, MBM6679936.1, MBM6680120.1, MBM6681023.1, MBM6679231.1, MBM6679233.1, MBM6679230.1, MBM6679232.1, MBM6681156.1, MBM6679903.1, MBM6679405.1

Subsystem: Glycolysis / Gluconeogenesis